Nucleotide salvage pathway in Streptococcus thermophilus JIM 8232
Subsystem of AGORA2 Streptococcus thermophilus JIM 8232, a genome-scale metabolic model of Streptococcus thermophilus JIM 8232, version 2.01. It holds 4 reactions and 8 genes.

reaction | equation | compartment | EC | gene rule | PMID
ADPT: Adenine Phosphoribosyltransferase | Adenine + 5-Phospho-alpha-D-ribose 1-diphosphate => AMP + Diphosphate | cytosol | 2.4.2.7, 2.4.2.8 | STH8232_RS06165 or H0506_RS05615 | -
GUAPRT: Guanine Phosphoribosyltransferase | Guanine + 5-Phospho-alpha-D-ribose 1-diphosphate => GMP + Diphosphate | cytosol | 2.4.2.22, 2.4.2.7, 2.4.2.8 | STH8232_RS00060 or hpt | -
HXPRT: Hypoxanthine Phosphoribosyltransferase (Hypoxanthine) | Hypoxanthine + 5-Phospho-alpha-D-ribose 1-diphosphate => IMP + Diphosphate | cytosol | 2.4.2.8 | STH8232_RS00060 or hpt | -
UPPRT: uracil phosphoribosyltransferase | 5-Phospho-alpha-D-ribose 1-diphosphate + uracil => Diphosphate + UMP | cytosol | 2.4.2.9 | (STH8232_RS02810 or STH8232_RS02000 or WP_014608622.1 or upp) and STH8232_RS02810 | -

Genes: STH8232_RS06165, H0506_RS05615, STH8232_RS00060, hpt, STH8232_RS02810, STH8232_RS02000, WP_014608622.1, upp